Fatty acid activation (endoplasmic reticular) in Homo sapiens (part 2 of 4)
Subsystem of ecModel_batch (SysBioChalmers/EnzymeConstrained_humanModels), a genome-scale metabolic model of Homo sapiens. It holds 549 reactions and 6 genes.

142. (reversible) (No4)
   0.0095785 prot_P33121 [extracellular] + pmet_HMR_2957_REV [endoplasmic reticulum] -> AMP [endoplasmic reticulum] + PPi [endoplasmic reticulum] + stearoyl-CoA [endoplasmic reticulum]
   Genes: ACSL1

143. (reversible) (No5)
   8.4175e-07 prot_Q8N9L9 [extracellular] + pmet_HMR_2957_REV [endoplasmic reticulum] -> AMP [endoplasmic reticulum] + PPi [endoplasmic reticulum] + stearoyl-CoA [endoplasmic reticulum]
   Genes: ACOT4

144. (reversible) (No6)
   0.0095785 prot_Q9ULC5 [extracellular] + pmet_HMR_2957_REV [endoplasmic reticulum] -> AMP [endoplasmic reticulum] + PPi [endoplasmic reticulum] + stearoyl-CoA [endoplasmic reticulum]
   Genes: ACSL5

145. (No2)
   0.01462 prot_P49753 [extracellular] + pmet_HMR_2957 [endoplasmic reticulum] -> ATP [endoplasmic reticulum] + CoA [endoplasmic reticulum] + stearate [endoplasmic reticulum]
   Genes: ACOT2

146. (No3)
   0.00023148 prot_O95573 [extracellular] + pmet_HMR_2957 [endoplasmic reticulum] -> ATP [endoplasmic reticulum] + CoA [endoplasmic reticulum] + stearate [endoplasmic reticulum]
   Genes: ACSL3

147. (No4)
   0.00023148 prot_P33121 [extracellular] + pmet_HMR_2957 [endoplasmic reticulum] -> ATP [endoplasmic reticulum] + CoA [endoplasmic reticulum] + stearate [endoplasmic reticulum]
   Genes: ACSL1

148. (No5)
   0.01462 prot_Q8N9L9 [extracellular] + pmet_HMR_2957 [endoplasmic reticulum] -> ATP [endoplasmic reticulum] + CoA [endoplasmic reticulum] + stearate [endoplasmic reticulum]
   Genes: ACOT4

149. (No6)
   0.00023148 prot_Q9ULC5 [extracellular] + pmet_HMR_2957 [endoplasmic reticulum] -> ATP [endoplasmic reticulum] + CoA [endoplasmic reticulum] + stearate [endoplasmic reticulum]
   Genes: ACSL5

150. (arm)
   (9E)-octadecenoyl-CoA + AMP + PPi -> pmet_HMR_2961  (endoplasmic reticulum)
   Genes: ACSL4 or ACSL3 or ACSL1 or ACSL5

151. (No1)
   0.00023148 prot_O60488 [extracellular] + pmet_HMR_2961 [endoplasmic reticulum] -> ATP [endoplasmic reticulum] + CoA [endoplasmic reticulum] + elaidate [endoplasmic reticulum]
   Genes: ACSL4

152. (reversible) (arm)
   ATP + CoA + elaidate -> pmet_HMR_2961_REV  (endoplasmic reticulum)
   Genes: ACSL4 or ACSL3 or ACSL1 or ACSL5

153. (reversible) (No1)
   0.0095785 prot_O60488 [extracellular] + pmet_HMR_2961_REV [endoplasmic reticulum] -> (9E)-octadecenoyl-CoA [endoplasmic reticulum] + AMP [endoplasmic reticulum] + PPi [endoplasmic reticulum]
   Genes: ACSL4

154. (reversible) (No2)
   0.0095785 prot_O95573 [extracellular] + pmet_HMR_2961_REV [endoplasmic reticulum] -> (9E)-octadecenoyl-CoA [endoplasmic reticulum] + AMP [endoplasmic reticulum] + PPi [endoplasmic reticulum]
   Genes: ACSL3

155. (reversible) (No3)
   0.0095785 prot_P33121 [extracellular] + pmet_HMR_2961_REV [endoplasmic reticulum] -> (9E)-octadecenoyl-CoA [endoplasmic reticulum] + AMP [endoplasmic reticulum] + PPi [endoplasmic reticulum]
   Genes: ACSL1

156. (reversible) (No4)
   0.0095785 prot_Q9ULC5 [extracellular] + pmet_HMR_2961_REV [endoplasmic reticulum] -> (9E)-octadecenoyl-CoA [endoplasmic reticulum] + AMP [endoplasmic reticulum] + PPi [endoplasmic reticulum]
   Genes: ACSL5

157. (No2)
   0.00023148 prot_O95573 [extracellular] + pmet_HMR_2961 [endoplasmic reticulum] -> ATP [endoplasmic reticulum] + CoA [endoplasmic reticulum] + elaidate [endoplasmic reticulum]
   Genes: ACSL3

158. (No3)
   0.00023148 prot_P33121 [extracellular] + pmet_HMR_2961 [endoplasmic reticulum] -> ATP [endoplasmic reticulum] + CoA [endoplasmic reticulum] + elaidate [endoplasmic reticulum]
   Genes: ACSL1

159. (No4)
   0.00023148 prot_Q9ULC5 [extracellular] + pmet_HMR_2961 [endoplasmic reticulum] -> ATP [endoplasmic reticulum] + CoA [endoplasmic reticulum] + elaidate [endoplasmic reticulum]
   Genes: ACSL5

160. (arm)
   (13Z)-octadecenoic acid + ATP + CoA -> pmet_HMR_2962  (endoplasmic reticulum)
   Genes: ACSL4 or ACSL3 or ACSL1 or ACSL5

161. (No1)
   0.0095785 prot_O60488 [extracellular] + pmet_HMR_2962 [endoplasmic reticulum] -> (13Z)-octadecenoyl-CoA [endoplasmic reticulum] + AMP [endoplasmic reticulum] + PPi [endoplasmic reticulum]
   Genes: ACSL4

162. (reversible) (arm)
   (13Z)-octadecenoyl-CoA + AMP + PPi -> pmet_HMR_2962_REV  (endoplasmic reticulum)
   Genes: ACSL4 or ACSL3 or ACSL1 or ACSL5

163. (reversible) (No1)
   0.00023148 prot_O60488 [extracellular] + pmet_HMR_2962_REV [endoplasmic reticulum] -> (13Z)-octadecenoic acid [endoplasmic reticulum] + ATP [endoplasmic reticulum] + CoA [endoplasmic reticulum]
   Genes: ACSL4

164. (reversible) (No2)
   0.00023148 prot_O95573 [extracellular] + pmet_HMR_2962_REV [endoplasmic reticulum] -> (13Z)-octadecenoic acid [endoplasmic reticulum] + ATP [endoplasmic reticulum] + CoA [endoplasmic reticulum]
   Genes: ACSL3

165. (reversible) (No3)
   0.00023148 prot_P33121 [extracellular] + pmet_HMR_2962_REV [endoplasmic reticulum] -> (13Z)-octadecenoic acid [endoplasmic reticulum] + ATP [endoplasmic reticulum] + CoA [endoplasmic reticulum]
   Genes: ACSL1

166. (reversible) (No4)
   0.00023148 prot_Q9ULC5 [extracellular] + pmet_HMR_2962_REV [endoplasmic reticulum] -> (13Z)-octadecenoic acid [endoplasmic reticulum] + ATP [endoplasmic reticulum] + CoA [endoplasmic reticulum]
   Genes: ACSL5

167. (No2)
   0.0095785 prot_O95573 [extracellular] + pmet_HMR_2962 [endoplasmic reticulum] -> (13Z)-octadecenoyl-CoA [endoplasmic reticulum] + AMP [endoplasmic reticulum] + PPi [endoplasmic reticulum]
   Genes: ACSL3

168. (No3)
   0.0095785 prot_P33121 [extracellular] + pmet_HMR_2962 [endoplasmic reticulum] -> (13Z)-octadecenoyl-CoA [endoplasmic reticulum] + AMP [endoplasmic reticulum] + PPi [endoplasmic reticulum]
   Genes: ACSL1

169. (No4)
   0.0095785 prot_Q9ULC5 [extracellular] + pmet_HMR_2962 [endoplasmic reticulum] -> (13Z)-octadecenoyl-CoA [endoplasmic reticulum] + AMP [endoplasmic reticulum] + PPi [endoplasmic reticulum]
   Genes: ACSL5

170. (arm)
   AMP + cis-vaccenoyl-CoA + PPi -> pmet_HMR_2963  (endoplasmic reticulum)
   Genes: ACSL4 or ACSL3 or ACSL1 or ACSL5

171. (No1)
   0.00023148 prot_O60488 [extracellular] + pmet_HMR_2963 [endoplasmic reticulum] -> ATP [endoplasmic reticulum] + cis-vaccenic acid [endoplasmic reticulum] + CoA [endoplasmic reticulum]
   Genes: ACSL4

172. (reversible) (arm)
   ATP + cis-vaccenic acid + CoA -> pmet_HMR_2963_REV  (endoplasmic reticulum)
   Genes: ACSL4 or ACSL3 or ACSL1 or ACSL5

173. (reversible) (No1)
   0.0095785 prot_O60488 [extracellular] + pmet_HMR_2963_REV [endoplasmic reticulum] -> AMP [endoplasmic reticulum] + cis-vaccenoyl-CoA [endoplasmic reticulum] + PPi [endoplasmic reticulum]
   Genes: ACSL4

174. (reversible) (No2)
   0.0095785 prot_O95573 [extracellular] + pmet_HMR_2963_REV [endoplasmic reticulum] -> AMP [endoplasmic reticulum] + cis-vaccenoyl-CoA [endoplasmic reticulum] + PPi [endoplasmic reticulum]
   Genes: ACSL3

175. (reversible) (No3)
   0.0095785 prot_P33121 [extracellular] + pmet_HMR_2963_REV [endoplasmic reticulum] -> AMP [endoplasmic reticulum] + cis-vaccenoyl-CoA [endoplasmic reticulum] + PPi [endoplasmic reticulum]
   Genes: ACSL1

176. (reversible) (No4)
   0.0095785 prot_Q9ULC5 [extracellular] + pmet_HMR_2963_REV [endoplasmic reticulum] -> AMP [endoplasmic reticulum] + cis-vaccenoyl-CoA [endoplasmic reticulum] + PPi [endoplasmic reticulum]
   Genes: ACSL5

177. (No2)
   0.00023148 prot_O95573 [extracellular] + pmet_HMR_2963 [endoplasmic reticulum] -> ATP [endoplasmic reticulum] + cis-vaccenic acid [endoplasmic reticulum] + CoA [endoplasmic reticulum]
   Genes: ACSL3

178. (No3)
   0.00023148 prot_P33121 [extracellular] + pmet_HMR_2963 [endoplasmic reticulum] -> ATP [endoplasmic reticulum] + cis-vaccenic acid [endoplasmic reticulum] + CoA [endoplasmic reticulum]
   Genes: ACSL1

179. (No4)
   0.00023148 prot_Q9ULC5 [extracellular] + pmet_HMR_2963 [endoplasmic reticulum] -> ATP [endoplasmic reticulum] + cis-vaccenic acid [endoplasmic reticulum] + CoA [endoplasmic reticulum]
   Genes: ACSL5

180. (arm)
   (6Z,9Z)-octadecadienoic acid + ATP + CoA -> pmet_HMR_2964  (endoplasmic reticulum)
   Genes: ACSL4 or ACSL3 or ACSL1 or ACSL5

181. (No1)
   0.0095785 prot_O60488 [extracellular] + pmet_HMR_2964 [endoplasmic reticulum] -> (6Z,9Z)-octadecadienoyl-CoA [endoplasmic reticulum] + AMP [endoplasmic reticulum] + PPi [endoplasmic reticulum]
   Genes: ACSL4

182. (reversible) (arm)
   (6Z,9Z)-octadecadienoyl-CoA + AMP + PPi -> pmet_HMR_2964_REV  (endoplasmic reticulum)
   Genes: ACSL4 or ACSL3 or ACSL1 or ACSL5

183. (reversible) (No1)
   0.00023148 prot_O60488 [extracellular] + pmet_HMR_2964_REV [endoplasmic reticulum] -> (6Z,9Z)-octadecadienoic acid [endoplasmic reticulum] + ATP [endoplasmic reticulum] + CoA [endoplasmic reticulum]
   Genes: ACSL4

184. (reversible) (No2)
   0.00023148 prot_O95573 [extracellular] + pmet_HMR_2964_REV [endoplasmic reticulum] -> (6Z,9Z)-octadecadienoic acid [endoplasmic reticulum] + ATP [endoplasmic reticulum] + CoA [endoplasmic reticulum]
   Genes: ACSL3

185. (reversible) (No3)
   0.00023148 prot_P33121 [extracellular] + pmet_HMR_2964_REV [endoplasmic reticulum] -> (6Z,9Z)-octadecadienoic acid [endoplasmic reticulum] + ATP [endoplasmic reticulum] + CoA [endoplasmic reticulum]
   Genes: ACSL1

186. (reversible) (No4)
   0.00023148 prot_Q9ULC5 [extracellular] + pmet_HMR_2964_REV [endoplasmic reticulum] -> (6Z,9Z)-octadecadienoic acid [endoplasmic reticulum] + ATP [endoplasmic reticulum] + CoA [endoplasmic reticulum]
   Genes: ACSL5

187. (No2)
   0.0095785 prot_O95573 [extracellular] + pmet_HMR_2964 [endoplasmic reticulum] -> (6Z,9Z)-octadecadienoyl-CoA [endoplasmic reticulum] + AMP [endoplasmic reticulum] + PPi [endoplasmic reticulum]
   Genes: ACSL3

188. (No3)
   0.0095785 prot_P33121 [extracellular] + pmet_HMR_2964 [endoplasmic reticulum] -> (6Z,9Z)-octadecadienoyl-CoA [endoplasmic reticulum] + AMP [endoplasmic reticulum] + PPi [endoplasmic reticulum]
   Genes: ACSL1

189. (No4)
   0.0095785 prot_Q9ULC5 [extracellular] + pmet_HMR_2964 [endoplasmic reticulum] -> (6Z,9Z)-octadecadienoyl-CoA [endoplasmic reticulum] + AMP [endoplasmic reticulum] + PPi [endoplasmic reticulum]
   Genes: ACSL5

190. (arm)
   AMP + nonadecanoyl-CoA + PPi -> pmet_HMR_2965  (endoplasmic reticulum)
   Genes: ACSL4 or ACSL3 or ACSL1 or ACSL5

191. (No1)
   0.00023148 prot_O60488 [extracellular] + pmet_HMR_2965 [endoplasmic reticulum] -> ATP [endoplasmic reticulum] + CoA [endoplasmic reticulum] + nonadecylic acid [endoplasmic reticulum]
   Genes: ACSL4

192. (reversible) (arm)
   ATP + CoA + nonadecylic acid -> pmet_HMR_2965_REV  (endoplasmic reticulum)
   Genes: ACSL4 or ACSL3 or ACSL1 or ACSL5

193. (reversible) (No1)
   0.0095785 prot_O60488 [extracellular] + pmet_HMR_2965_REV [endoplasmic reticulum] -> AMP [endoplasmic reticulum] + nonadecanoyl-CoA [endoplasmic reticulum] + PPi [endoplasmic reticulum]
   Genes: ACSL4

194. (reversible) (No2)
   0.0095785 prot_O95573 [extracellular] + pmet_HMR_2965_REV [endoplasmic reticulum] -> AMP [endoplasmic reticulum] + nonadecanoyl-CoA [endoplasmic reticulum] + PPi [endoplasmic reticulum]
   Genes: ACSL3

195. (reversible) (No3)
   0.0095785 prot_P33121 [extracellular] + pmet_HMR_2965_REV [endoplasmic reticulum] -> AMP [endoplasmic reticulum] + nonadecanoyl-CoA [endoplasmic reticulum] + PPi [endoplasmic reticulum]
   Genes: ACSL1

196. (reversible) (No4)
   0.0095785 prot_Q9ULC5 [extracellular] + pmet_HMR_2965_REV [endoplasmic reticulum] -> AMP [endoplasmic reticulum] + nonadecanoyl-CoA [endoplasmic reticulum] + PPi [endoplasmic reticulum]
   Genes: ACSL5

197. (No2)
   0.00023148 prot_O95573 [extracellular] + pmet_HMR_2965 [endoplasmic reticulum] -> ATP [endoplasmic reticulum] + CoA [endoplasmic reticulum] + nonadecylic acid [endoplasmic reticulum]
   Genes: ACSL3

198. (No3)
   0.00023148 prot_P33121 [extracellular] + pmet_HMR_2965 [endoplasmic reticulum] -> ATP [endoplasmic reticulum] + CoA [endoplasmic reticulum] + nonadecylic acid [endoplasmic reticulum]
   Genes: ACSL1

199. (No4)
   0.00023148 prot_Q9ULC5 [extracellular] + pmet_HMR_2965 [endoplasmic reticulum] -> ATP [endoplasmic reticulum] + CoA [endoplasmic reticulum] + nonadecylic acid [endoplasmic reticulum]
   Genes: ACSL5

200. (arm)
   AMP + eicosanoyl-CoA + PPi -> pmet_HMR_2966  (endoplasmic reticulum)
   Genes: ACSL4 or ACSL3 or ACSL1 or ACSL5

201. (No1)
   0.00023148 prot_O60488 [extracellular] + pmet_HMR_2966 [endoplasmic reticulum] -> ATP [endoplasmic reticulum] + CoA [endoplasmic reticulum] + eicosanoate [endoplasmic reticulum]
   Genes: ACSL4

202. (reversible) (arm)
   ATP + CoA + eicosanoate -> pmet_HMR_2966_REV  (endoplasmic reticulum)
   Genes: ACSL4 or ACSL3 or ACSL1 or ACSL5

203. (reversible) (No1)
   0.0095785 prot_O60488 [extracellular] + pmet_HMR_2966_REV [endoplasmic reticulum] -> AMP [endoplasmic reticulum] + eicosanoyl-CoA [endoplasmic reticulum] + PPi [endoplasmic reticulum]
   Genes: ACSL4

204. (reversible) (No2)
   0.0095785 prot_O95573 [extracellular] + pmet_HMR_2966_REV [endoplasmic reticulum] -> AMP [endoplasmic reticulum] + eicosanoyl-CoA [endoplasmic reticulum] + PPi [endoplasmic reticulum]
   Genes: ACSL3

205. (reversible) (No3)
   0.0095785 prot_P33121 [extracellular] + pmet_HMR_2966_REV [endoplasmic reticulum] -> AMP [endoplasmic reticulum] + eicosanoyl-CoA [endoplasmic reticulum] + PPi [endoplasmic reticulum]
   Genes: ACSL1

206. (reversible) (No4)
   0.0095785 prot_Q9ULC5 [extracellular] + pmet_HMR_2966_REV [endoplasmic reticulum] -> AMP [endoplasmic reticulum] + eicosanoyl-CoA [endoplasmic reticulum] + PPi [endoplasmic reticulum]
   Genes: ACSL5

207. (No2)
   0.00023148 prot_O95573 [extracellular] + pmet_HMR_2966 [endoplasmic reticulum] -> ATP [endoplasmic reticulum] + CoA [endoplasmic reticulum] + eicosanoate [endoplasmic reticulum]
   Genes: ACSL3

208. (No3)
   0.00023148 prot_P33121 [extracellular] + pmet_HMR_2966 [endoplasmic reticulum] -> ATP [endoplasmic reticulum] + CoA [endoplasmic reticulum] + eicosanoate [endoplasmic reticulum]
   Genes: ACSL1

209. (No4)
   0.00023148 prot_Q9ULC5 [extracellular] + pmet_HMR_2966 [endoplasmic reticulum] -> ATP [endoplasmic reticulum] + CoA [endoplasmic reticulum] + eicosanoate [endoplasmic reticulum]
   Genes: ACSL5

210. (arm)
   (11Z)-eicosenoyl-CoA + AMP + PPi -> pmet_HMR_2967  (endoplasmic reticulum)
   Genes: ACSL4 or ACSL3 or ACSL1 or ACSL5

211. (No1)
   0.00023148 prot_O60488 [extracellular] + pmet_HMR_2967 [endoplasmic reticulum] -> ATP [endoplasmic reticulum] + cis-gondoic acid [endoplasmic reticulum] + CoA [endoplasmic reticulum]
   Genes: ACSL4

212. (reversible) (arm)
   ATP + cis-gondoic acid + CoA -> pmet_HMR_2967_REV  (endoplasmic reticulum)
   Genes: ACSL4 or ACSL3 or ACSL1 or ACSL5

213. (reversible) (No1)
   0.0095785 prot_O60488 [extracellular] + pmet_HMR_2967_REV [endoplasmic reticulum] -> (11Z)-eicosenoyl-CoA [endoplasmic reticulum] + AMP [endoplasmic reticulum] + PPi [endoplasmic reticulum]
   Genes: ACSL4

214. (reversible) (No2)
   0.0095785 prot_O95573 [extracellular] + pmet_HMR_2967_REV [endoplasmic reticulum] -> (11Z)-eicosenoyl-CoA [endoplasmic reticulum] + AMP [endoplasmic reticulum] + PPi [endoplasmic reticulum]
   Genes: ACSL3

215. (reversible) (No3)
   0.0095785 prot_P33121 [extracellular] + pmet_HMR_2967_REV [endoplasmic reticulum] -> (11Z)-eicosenoyl-CoA [endoplasmic reticulum] + AMP [endoplasmic reticulum] + PPi [endoplasmic reticulum]
   Genes: ACSL1

216. (reversible) (No4)
   0.0095785 prot_Q9ULC5 [extracellular] + pmet_HMR_2967_REV [endoplasmic reticulum] -> (11Z)-eicosenoyl-CoA [endoplasmic reticulum] + AMP [endoplasmic reticulum] + PPi [endoplasmic reticulum]
   Genes: ACSL5

217. (No2)
   0.00023148 prot_O95573 [extracellular] + pmet_HMR_2967 [endoplasmic reticulum] -> ATP [endoplasmic reticulum] + cis-gondoic acid [endoplasmic reticulum] + CoA [endoplasmic reticulum]
   Genes: ACSL3

218. (No3)
   0.00023148 prot_P33121 [extracellular] + pmet_HMR_2967 [endoplasmic reticulum] -> ATP [endoplasmic reticulum] + cis-gondoic acid [endoplasmic reticulum] + CoA [endoplasmic reticulum]
   Genes: ACSL1

219. (No4)
   0.00023148 prot_Q9ULC5 [extracellular] + pmet_HMR_2967 [endoplasmic reticulum] -> ATP [endoplasmic reticulum] + cis-gondoic acid [endoplasmic reticulum] + CoA [endoplasmic reticulum]
   Genes: ACSL5

220. (arm)
   (13Z)-eicosenoic acid + ATP + CoA -> pmet_HMR_2968  (endoplasmic reticulum)
   Genes: ACSL4 or ACSL3 or ACSL1 or ACSL5

221. (No1)
   0.0095785 prot_O60488 [extracellular] + pmet_HMR_2968 [endoplasmic reticulum] -> (13Z)-eicosenoyl-CoA [endoplasmic reticulum] + AMP [endoplasmic reticulum] + PPi [endoplasmic reticulum]
   Genes: ACSL4

222. (reversible) (arm)
   (13Z)-eicosenoyl-CoA + AMP + PPi -> pmet_HMR_2968_REV  (endoplasmic reticulum)
   Genes: ACSL4 or ACSL3 or ACSL1 or ACSL5

223. (reversible) (No1)
   0.00023148 prot_O60488 [extracellular] + pmet_HMR_2968_REV [endoplasmic reticulum] -> (13Z)-eicosenoic acid [endoplasmic reticulum] + ATP [endoplasmic reticulum] + CoA [endoplasmic reticulum]
   Genes: ACSL4

224. (reversible) (No2)
   0.00023148 prot_O95573 [extracellular] + pmet_HMR_2968_REV [endoplasmic reticulum] -> (13Z)-eicosenoic acid [endoplasmic reticulum] + ATP [endoplasmic reticulum] + CoA [endoplasmic reticulum]
   Genes: ACSL3

225. (reversible) (No3)
   0.00023148 prot_P33121 [extracellular] + pmet_HMR_2968_REV [endoplasmic reticulum] -> (13Z)-eicosenoic acid [endoplasmic reticulum] + ATP [endoplasmic reticulum] + CoA [endoplasmic reticulum]
   Genes: ACSL1

226. (reversible) (No4)
   0.00023148 prot_Q9ULC5 [extracellular] + pmet_HMR_2968_REV [endoplasmic reticulum] -> (13Z)-eicosenoic acid [endoplasmic reticulum] + ATP [endoplasmic reticulum] + CoA [endoplasmic reticulum]
   Genes: ACSL5

227. (No2)
   0.0095785 prot_O95573 [extracellular] + pmet_HMR_2968 [endoplasmic reticulum] -> (13Z)-eicosenoyl-CoA [endoplasmic reticulum] + AMP [endoplasmic reticulum] + PPi [endoplasmic reticulum]
   Genes: ACSL3

228. (No3)
   0.0095785 prot_P33121 [extracellular] + pmet_HMR_2968 [endoplasmic reticulum] -> (13Z)-eicosenoyl-CoA [endoplasmic reticulum] + AMP [endoplasmic reticulum] + PPi [endoplasmic reticulum]
   Genes: ACSL1

229. (No4)
   0.0095785 prot_Q9ULC5 [extracellular] + pmet_HMR_2968 [endoplasmic reticulum] -> (13Z)-eicosenoyl-CoA [endoplasmic reticulum] + AMP [endoplasmic reticulum] + PPi [endoplasmic reticulum]
   Genes: ACSL5

230. (arm)
   9-eicosenoic acid + ATP + CoA -> pmet_HMR_2969  (endoplasmic reticulum)
   Genes: ACSL4 or ACSL3 or ACSL1 or ACSL5

231. (No1)
   0.0095785 prot_O60488 [extracellular] + pmet_HMR_2969 [endoplasmic reticulum] -> 9-eicosenoyl-CoA [endoplasmic reticulum] + AMP [endoplasmic reticulum] + PPi [endoplasmic reticulum]
   Genes: ACSL4

232. (reversible) (arm)
   9-eicosenoyl-CoA + AMP + PPi -> pmet_HMR_2969_REV  (endoplasmic reticulum)
   Genes: ACSL4 or ACSL3 or ACSL1 or ACSL5

233. (reversible) (No1)
   0.00023148 prot_O60488 [extracellular] + pmet_HMR_2969_REV [endoplasmic reticulum] -> 9-eicosenoic acid [endoplasmic reticulum] + ATP [endoplasmic reticulum] + CoA [endoplasmic reticulum]
   Genes: ACSL4

234. (reversible) (No2)
   0.00023148 prot_O95573 [extracellular] + pmet_HMR_2969_REV [endoplasmic reticulum] -> 9-eicosenoic acid [endoplasmic reticulum] + ATP [endoplasmic reticulum] + CoA [endoplasmic reticulum]
   Genes: ACSL3

235. (reversible) (No3)
   0.00023148 prot_P33121 [extracellular] + pmet_HMR_2969_REV [endoplasmic reticulum] -> 9-eicosenoic acid [endoplasmic reticulum] + ATP [endoplasmic reticulum] + CoA [endoplasmic reticulum]
   Genes: ACSL1

236. (reversible) (No4)
   0.00023148 prot_Q9ULC5 [extracellular] + pmet_HMR_2969_REV [endoplasmic reticulum] -> 9-eicosenoic acid [endoplasmic reticulum] + ATP [endoplasmic reticulum] + CoA [endoplasmic reticulum]
   Genes: ACSL5

237. (No2)
   0.0095785 prot_O95573 [extracellular] + pmet_HMR_2969 [endoplasmic reticulum] -> 9-eicosenoyl-CoA [endoplasmic reticulum] + AMP [endoplasmic reticulum] + PPi [endoplasmic reticulum]
   Genes: ACSL3

238. (No3)
   0.0095785 prot_P33121 [extracellular] + pmet_HMR_2969 [endoplasmic reticulum] -> 9-eicosenoyl-CoA [endoplasmic reticulum] + AMP [endoplasmic reticulum] + PPi [endoplasmic reticulum]
   Genes: ACSL1

239. (No4)
   0.0095785 prot_Q9ULC5 [extracellular] + pmet_HMR_2969 [endoplasmic reticulum] -> 9-eicosenoyl-CoA [endoplasmic reticulum] + AMP [endoplasmic reticulum] + PPi [endoplasmic reticulum]
   Genes: ACSL5

240. (arm)
   (8Z,11Z)-eicosadienoyl-CoA + AMP + PPi -> pmet_HMR_2970  (endoplasmic reticulum)
   Genes: ACSL4 or ACSL3 or ACSL1 or ACSL5

241. (No1)
   0.00023148 prot_O60488 [extracellular] + pmet_HMR_2970 [endoplasmic reticulum] -> 8,11-eicosadienoic acid [endoplasmic reticulum] + ATP [endoplasmic reticulum] + CoA [endoplasmic reticulum]
   Genes: ACSL4

242. (reversible) (arm)
   8,11-eicosadienoic acid + ATP + CoA -> pmet_HMR_2970_REV  (endoplasmic reticulum)
   Genes: ACSL4 or ACSL3 or ACSL1 or ACSL5

243. (reversible) (No1)
   0.0095785 prot_O60488 [extracellular] + pmet_HMR_2970_REV [endoplasmic reticulum] -> (8Z,11Z)-eicosadienoyl-CoA [endoplasmic reticulum] + AMP [endoplasmic reticulum] + PPi [endoplasmic reticulum]
   Genes: ACSL4

244. (reversible) (No2)
   0.0095785 prot_O95573 [extracellular] + pmet_HMR_2970_REV [endoplasmic reticulum] -> (8Z,11Z)-eicosadienoyl-CoA [endoplasmic reticulum] + AMP [endoplasmic reticulum] + PPi [endoplasmic reticulum]
   Genes: ACSL3

245. (reversible) (No3)
   0.0095785 prot_P33121 [extracellular] + pmet_HMR_2970_REV [endoplasmic reticulum] -> (8Z,11Z)-eicosadienoyl-CoA [endoplasmic reticulum] + AMP [endoplasmic reticulum] + PPi [endoplasmic reticulum]
   Genes: ACSL1

246. (reversible) (No4)
   0.0095785 prot_Q9ULC5 [extracellular] + pmet_HMR_2970_REV [endoplasmic reticulum] -> (8Z,11Z)-eicosadienoyl-CoA [endoplasmic reticulum] + AMP [endoplasmic reticulum] + PPi [endoplasmic reticulum]
   Genes: ACSL5

247. (No2)
   0.00023148 prot_O95573 [extracellular] + pmet_HMR_2970 [endoplasmic reticulum] -> 8,11-eicosadienoic acid [endoplasmic reticulum] + ATP [endoplasmic reticulum] + CoA [endoplasmic reticulum]
   Genes: ACSL3

248. (No3)
   0.00023148 prot_P33121 [extracellular] + pmet_HMR_2970 [endoplasmic reticulum] -> 8,11-eicosadienoic acid [endoplasmic reticulum] + ATP [endoplasmic reticulum] + CoA [endoplasmic reticulum]
   Genes: ACSL1

249. (No4)
   0.00023148 prot_Q9ULC5 [extracellular] + pmet_HMR_2970 [endoplasmic reticulum] -> 8,11-eicosadienoic acid [endoplasmic reticulum] + ATP [endoplasmic reticulum] + CoA [endoplasmic reticulum]
   Genes: ACSL5

250. (arm)
   (5Z,8Z,11Z)-eicosatrienoyl-CoA + AMP + H+ + PPi -> pmet_HMR_2971  (endoplasmic reticulum)
   Genes: ACSL4 or ACSL3 or ACSL1 or ACSL5

251. (No1)
   0.00023148 prot_O60488 [extracellular] + pmet_HMR_2971 [endoplasmic reticulum] -> ATP [endoplasmic reticulum] + CoA [endoplasmic reticulum] + mead acid [endoplasmic reticulum]
   Genes: ACSL4

252. (reversible) (arm)
   ATP + CoA + mead acid -> pmet_HMR_2971_REV  (endoplasmic reticulum)
   Genes: ACSL4 or ACSL3 or ACSL1 or ACSL5

253. (reversible) (No1)
   0.0095785 prot_O60488 [extracellular] + pmet_HMR_2971_REV [endoplasmic reticulum] -> (5Z,8Z,11Z)-eicosatrienoyl-CoA [endoplasmic reticulum] + AMP [endoplasmic reticulum] + H+ [endoplasmic reticulum] + PPi [endoplasmic reticulum]
   Genes: ACSL4

254. (reversible) (No2)
   0.0095785 prot_O95573 [extracellular] + pmet_HMR_2971_REV [endoplasmic reticulum] -> (5Z,8Z,11Z)-eicosatrienoyl-CoA [endoplasmic reticulum] + AMP [endoplasmic reticulum] + H+ [endoplasmic reticulum] + PPi [endoplasmic reticulum]
   Genes: ACSL3

255. (reversible) (No3)
   0.0095785 prot_P33121 [extracellular] + pmet_HMR_2971_REV [endoplasmic reticulum] -> (5Z,8Z,11Z)-eicosatrienoyl-CoA [endoplasmic reticulum] + AMP [endoplasmic reticulum] + H+ [endoplasmic reticulum] + PPi [endoplasmic reticulum]
   Genes: ACSL1

256. (reversible) (No4)
   0.0095785 prot_Q9ULC5 [extracellular] + pmet_HMR_2971_REV [endoplasmic reticulum] -> (5Z,8Z,11Z)-eicosatrienoyl-CoA [endoplasmic reticulum] + AMP [endoplasmic reticulum] + H+ [endoplasmic reticulum] + PPi [endoplasmic reticulum]
   Genes: ACSL5

257. (No2)
   0.00023148 prot_O95573 [extracellular] + pmet_HMR_2971 [endoplasmic reticulum] -> ATP [endoplasmic reticulum] + CoA [endoplasmic reticulum] + mead acid [endoplasmic reticulum]
   Genes: ACSL3

258. (No3)
   0.00023148 prot_P33121 [extracellular] + pmet_HMR_2971 [endoplasmic reticulum] -> ATP [endoplasmic reticulum] + CoA [endoplasmic reticulum] + mead acid [endoplasmic reticulum]
   Genes: ACSL1

259. (No4)
   0.00023148 prot_Q9ULC5 [extracellular] + pmet_HMR_2971 [endoplasmic reticulum] -> ATP [endoplasmic reticulum] + CoA [endoplasmic reticulum] + mead acid [endoplasmic reticulum]
   Genes: ACSL5

260. (arm)
   AMP + heneicosanoyl-CoA + PPi -> pmet_HMR_2972  (endoplasmic reticulum)
   Genes: ACSL4 or ACSL3 or ACSL1 or ACSL5

261. (No1)
   0.00023148 prot_O60488 [extracellular] + pmet_HMR_2972 [endoplasmic reticulum] -> ATP [endoplasmic reticulum] + CoA [endoplasmic reticulum] + henicosanoic acid [endoplasmic reticulum]
   Genes: ACSL4

262. (reversible) (arm)
   ATP + CoA + henicosanoic acid -> pmet_HMR_2972_REV  (endoplasmic reticulum)
   Genes: ACSL4 or ACSL3 or ACSL1 or ACSL5

263. (reversible) (No1)
   0.0095785 prot_O60488 [extracellular] + pmet_HMR_2972_REV [endoplasmic reticulum] -> AMP [endoplasmic reticulum] + heneicosanoyl-CoA [endoplasmic reticulum] + PPi [endoplasmic reticulum]
   Genes: ACSL4

264. (reversible) (No2)
   0.0095785 prot_O95573 [extracellular] + pmet_HMR_2972_REV [endoplasmic reticulum] -> AMP [endoplasmic reticulum] + heneicosanoyl-CoA [endoplasmic reticulum] + PPi [endoplasmic reticulum]
   Genes: ACSL3

265. (reversible) (No3)
   0.0095785 prot_P33121 [extracellular] + pmet_HMR_2972_REV [endoplasmic reticulum] -> AMP [endoplasmic reticulum] + heneicosanoyl-CoA [endoplasmic reticulum] + PPi [endoplasmic reticulum]
   Genes: ACSL1

266. (reversible) (No4)
   0.0095785 prot_Q9ULC5 [extracellular] + pmet_HMR_2972_REV [endoplasmic reticulum] -> AMP [endoplasmic reticulum] + heneicosanoyl-CoA [endoplasmic reticulum] + PPi [endoplasmic reticulum]
   Genes: ACSL5

267. (No2)
   0.00023148 prot_O95573 [extracellular] + pmet_HMR_2972 [endoplasmic reticulum] -> ATP [endoplasmic reticulum] + CoA [endoplasmic reticulum] + henicosanoic acid [endoplasmic reticulum]
   Genes: ACSL3

268. (No3)
   0.00023148 prot_P33121 [extracellular] + pmet_HMR_2972 [endoplasmic reticulum] -> ATP [endoplasmic reticulum] + CoA [endoplasmic reticulum] + henicosanoic acid [endoplasmic reticulum]
   Genes: ACSL1

269. (No4)
   0.00023148 prot_Q9ULC5 [extracellular] + pmet_HMR_2972 [endoplasmic reticulum] -> ATP [endoplasmic reticulum] + CoA [endoplasmic reticulum] + henicosanoic acid [endoplasmic reticulum]
   Genes: ACSL5

270. (arm)
   AMP + docosanoyl-CoA + PPi -> pmet_HMR_2973  (endoplasmic reticulum)
   Genes: ACSL4 or ACSL3 or ACSL1 or ACSL5

271. (No1)
   0.00023148 prot_O60488 [extracellular] + pmet_HMR_2973 [endoplasmic reticulum] -> ATP [endoplasmic reticulum] + behenic acid [endoplasmic reticulum] + CoA [endoplasmic reticulum]
   Genes: ACSL4

272. (reversible) (arm)
   ATP + behenic acid + CoA -> pmet_HMR_2973_REV  (endoplasmic reticulum)
   Genes: ACSL4 or ACSL3 or ACSL1 or ACSL5

273. (reversible) (No1)
   0.0095785 prot_O60488 [extracellular] + pmet_HMR_2973_REV [endoplasmic reticulum] -> AMP [endoplasmic reticulum] + docosanoyl-CoA [endoplasmic reticulum] + PPi [endoplasmic reticulum]
   Genes: ACSL4

274. (reversible) (No2)
   0.0095785 prot_O95573 [extracellular] + pmet_HMR_2973_REV [endoplasmic reticulum] -> AMP [endoplasmic reticulum] + docosanoyl-CoA [endoplasmic reticulum] + PPi [endoplasmic reticulum]
   Genes: ACSL3

275. (reversible) (No3)
   0.0095785 prot_P33121 [extracellular] + pmet_HMR_2973_REV [endoplasmic reticulum] -> AMP [endoplasmic reticulum] + docosanoyl-CoA [endoplasmic reticulum] + PPi [endoplasmic reticulum]
   Genes: ACSL1

276. (reversible) (No4)
   0.0095785 prot_Q9ULC5 [extracellular] + pmet_HMR_2973_REV [endoplasmic reticulum] -> AMP [endoplasmic reticulum] + docosanoyl-CoA [endoplasmic reticulum] + PPi [endoplasmic reticulum]
   Genes: ACSL5

277. (No2)
   0.00023148 prot_O95573 [extracellular] + pmet_HMR_2973 [endoplasmic reticulum] -> ATP [endoplasmic reticulum] + behenic acid [endoplasmic reticulum] + CoA [endoplasmic reticulum]
   Genes: ACSL3

278. (No3)
   0.00023148 prot_P33121 [extracellular] + pmet_HMR_2973 [endoplasmic reticulum] -> ATP [endoplasmic reticulum] + behenic acid [endoplasmic reticulum] + CoA [endoplasmic reticulum]
   Genes: ACSL1

279. (No4)
   0.00023148 prot_Q9ULC5 [extracellular] + pmet_HMR_2973 [endoplasmic reticulum] -> ATP [endoplasmic reticulum] + behenic acid [endoplasmic reticulum] + CoA [endoplasmic reticulum]
   Genes: ACSL5